glutaminyl-tRNAgln biosynthesis via transamidation in [Clostridium] innocuum
Subsystem of I46 (AGStecher/OMM12-Resource), a genome-scale metabolic model of [Clostridium] innocuum. It holds 3 reactions and 2 genes.

- H2O + L-Glutamine => NH3 + L-Glutamate in the cytosol. L-Glutamine amidohydrolase (EC 3.5.1.38, 3.5.1.2), encoded by QQR26618_1.
- ATP + L-Glutamate + tRNA-Glu => PPi + H+ + AMP + L-Glutamyl-tRNA-Glu in the cytosol. L-Glutamate:tRNA(Glu) ligase (AMP-forming) (EC 6.1.1.17), encoded by QQR25398_1.
- H2O + D-Glutamine => NH3 + D-Glutamate in the cytosol. D-Glutamine amidohydrolase (EC 3.5.1.38, 3.5.1.2), encoded by QQR26618_1.

Genes: QQR26618_1, QQR25398_1